Chloroalkane and chloroalkene degradation - Psychrobacillus sp. INOP01
KEGG pathway psyb00625
Organism: Psychrobacillus sp. INOP01 (Prokaryotes > Bacteria > Bacilli > Psychrobacillus)
Derived from the reference map by orthology, which does not show that the pathway is active here.
Class: Metabolism > Xenobiotics biodegradation and metabolism

Reactions:
* Chloroacetic acid => Glycolate. Chloroacetic acid + H2O <=> Glycolate + Hydrochloric acid (R05287, EC 3.8.1.2). Catalysed by 2-haloacid dehalogenase: KD050_06785.
* trans-3-Chloro-2-propene-1-ol => trans-3-Chloroallyl aldehyde. trans-3-Chloro-2-propene-1-ol + NAD+ <=> trans-3-Chloroallyl aldehyde + NADH + H+ (R05233, EC 1.1.1.1). Catalysed by S-(hydroxymethyl)glutathione dehydrogenase / alcohol dehydrogenase: KD050_06115, KD050_20270.
* cis-3-Chloro-2-propene-1-ol => cis-3-Chloroallyl aldehyde. cis-3-Chloro-2-propene-1-ol + NAD+ <=> cis-3-Chloroallyl aldehyde + NADH + H+ (R05234, EC 1.1.1.1). Catalysed by S-(hydroxymethyl)glutathione dehydrogenase / alcohol dehydrogenase: KD050_06115, KD050_20270.
